A KEGG organism pathway
Organism: Bartonella sp. JB15 (Prokaryotes > Bacteria > Alphaproteobacteria > Bartonella)
Derived from the reference map by orthology, which does not show that the pathway is active here.

Genes:
* BJB15x_008560: D-alanine--D-alanine ligase [K01921; EC 6.3.2.4]
* BJB15x_003600: alanine racemase [K01775; EC 5.1.1.1]
* BJB15x_008630: UDP-N-acetylmuramoyl-tripeptide--D-alanyl-D-alanine ligase [K01929; EC 6.3.2.10]
* BJB15x_008620: Phospho-N-acetylmuramoyl-pentapeptide-transferase [K01000; EC 2.7.8.13]
* BJB15x_008590: UDP-N-acetylglucosamine-N-acetylmuramylpentapeptide N-acetylglucosamine transferase [K02563; EC 2.4.1.227]

The pathway described above: Vancomycin resistance - Bartonella sp. JB15
KEGG pathway bart01502
Class: Human Diseases > Drug resistance: antimicrobial
